Cardiolipin Biosynthesis CL(14:0/18:0/18:1(11Z)/20:4(5Z,8Z,11Z,14Z)) (SMP0083020, PW084038)

Organism: Caenorhabditis elegans
Category: Metabolic

Description
Cardiolipin (CL) is an important component of the inner mitochondrial membrane where it constitutes about 20% of the total lipid composition. It is essential for the optimal function of numerous enzymes that are involved in mitochondrial energy metabolism (Wikipedia). Cardiolipin biosynthesis occurs mainly in the mitochondria, but there also exists an alternative synthesis route for CDP-diacylglycerol that takes place in the endoplasmic reticulum. This second route may supplement this pathway. All membrane-localized enzymes are coloured dark green in the image. First, dihydroxyacetone phosphate (or glycerone phosphate) from glycolysis is used by the cytosolic enzyme glycerol-3-phosphate dehydrogenase [NAD(+)] to synthesize sn-glycerol 3-phosphate. Second, the mitochondrial outer membrane enzyme glycerol-3-phosphate acyltransferase esterifies an acyl-group to the sn-1 position of sn-glycerol 3-phosphate to form 1-acyl-sn-glycerol 3-phosphate (lysophosphatidic acid or LPA). Third, the enzyme 1-acyl-sn-glycerol-3-phosphate acyltransferase converts LPA into phosphatidic acid (PA or 1,2-diacyl-sn-glycerol 3-phosphate) by esterifying an acyl-group to the sn-2 position of the glycerol backbone. PA is then transferred to the inner mitochondrial membrane to continue cardiolipin synthesis. Fourth, magnesium-dependent phosphatidate cytidylyltransferase catalyzes the conversion of PA into CDP-diacylglycerol. Fifth, CDP-diacylglycerol--glycerol-3-phosphate 3-phosphatidyltransferase synthesizes phosphatidylglycerophosphate (PGP). Sixth, phosphatidylglycerophosphatase and protein-tyrosine phosphatase dephosphorylates PGP to form phosphatidylglycerol (PG). Last, cardiolipin synthase catalyzes the synthesis of cardiolipin by transferring a phosphatidyl group from a second CDP-diacylglycerol to PG.

Proteins
Probable glycerol-3-phosphate dehydrogenase 2 (gpdh-2, P34517); Probable cardiolipin synthase (CMP-forming) (crls-1, O01916); Uncharacterized protein (F13D11.3, Q19388); CDP-diacylglycerol--glycerol-3-phosphate 3-phosphatidyltransferase (pgs-1, Q9BL79); Phosphatidate cytidylyltransferase (cdgs-1, P53439); Putative 1-acyl-sn-glycerol-3-phosphate acyltransferase acl-1 (acl-1, Q93841); Probable glycerol-3-phosphate acyltransferase, mitochondrial (acl-6, Q22949)

Metabolites
CDP-DG(14:0/18:0); CDP-DG(18:1(11Z)/20:4(5Z,8Z,11Z,14Z)); CL(14:0/18:0/18:1(11Z)/20:4(5Z,8Z,11Z,14Z)); Coenzyme A; Cytidine monophosphate; Cytidine triphosphate; Dihydroxyacetone phosphate; Glycerol 3-phosphate; Hydrogen Ion; LPA(14:0/0:0); NAD; NADH; PA(14:0/18:0); PG(14:0/18:0); PGP(14:0/18:0); Phosphate; Pyrophosphate; Stearoyl-CoA; Tetradecanoyl-CoA; Water

Reactions and transport
1. NADH + Dihydroxyacetone phosphate + Hydrogen Ion => NAD + Glycerol 3-phosphate; catalyst: Glycerol-3-phosphate dehydrogenase [NAD(+)], cytoplasmic (gpdh-2)
2. Tetradecanoyl-CoA + Glycerol 3-phosphate => Coenzyme A + LPA(14:0/0:0); catalyst: Probable glycerol-3-phosphate acyltransferase, mitochondrial (acl-6)
3. Stearoyl-CoA + LPA(14:0/0:0) => Coenzyme A + PA(14:0/18:0); catalyst: Putative 1-acyl-sn-glycerol-3-phosphate acyltransferase acl-1 (acl-1)
4. Transport: PA(14:0/18:0) [Mitochondrial Outer Membrane] => PA(14:0/18:0) [Mitochondrial Inner Membrane]
5. Cytidine triphosphate + PA(14:0/18:0) => CDP-DG(14:0/18:0) + Pyrophosphate; catalyst: Phosphatidate cytidylyltransferase (cdgs-1); EC 2.7.7.41
6. CDP-DG(14:0/18:0) + Glycerol 3-phosphate => Cytidine monophosphate + PGP(14:0/18:0); catalyst: CDP-diacylglycerol--glycerol-3-phosphate 3-phosphatidyltransferase (pgs-1); EC 2.7.8.5
7. Water + PGP(14:0/18:0) => PG(14:0/18:0) + Phosphate; catalyst: Uncharacterized protein (F13D11.3)
8. CDP-DG(18:1(11Z)/20:4(5Z,8Z,11Z,14Z)) + PG(14:0/18:0) => Cytidine monophosphate + CL(14:0/18:0/18:1(11Z)/20:4(5Z,8Z,11Z,14Z)); catalyst: Probable cardiolipin synthase (CMP-forming) (crls-1)

Linked pathways
Glycolysis via Dihydroxyacetone phosphate